One subsystem of Sinorhizobium_meliloti_1021_SEED_model (Unsaif/metabolic_modelling_advancements), a genome-scale metabolic model of Sinorhizobium meliloti 1021: 15 reactions and 22 genes.
The model file names no subsystems; reactions are grouped by the subsystem or pathway that their identifiers have in BiGG, VMH, KEGG or MetaCyc, so a group may be only a fragment of its pathway.

- Galactitol 1-phosphate + NAD <-> H+ + D-Tagatose 6-phosphate + NADH in the cytosol_0. Galactitol-1-phosphate:NAD oxidoreductase (EC 1.1.1.251), encoded by smb20853.
- ATP + D-Tagatose 6-phosphate -> ADP + D-Tagatose 1,6-biphosphate in the cytosol_0. ATP:D-tagatose-6-phosphate 1-phosphotransferase (EC 2.7.1.11, 2.7.1.144, 2.7.1.56), encoded by smb21374.
- D-Tagatose 1,6-biphosphate <-> Glycerone-phosphate + Glyceraldehyde3-phosphate in the cytosol_0. D-Tagatose 1,6-bisphosphate triosephosphate lyase (EC 4.1.2.40), encoded by smb21373.
- 2-Dehydro-3-deoxy-D-galactonate 6-phosphate <-> Glyceraldehyde3-phosphate + Pyruvate in the cytosol_0. 2-Dehydro-3-deoxy-D-galactonate-6-phosphate (EC 4.1.2.21), encoded by smc00882.
- UDP-glucose <-> UDP-galactose in the cytosol_0. UDPglucose 4-epimerase (EC 5.1.3.2), encoded by smb20942 or smc02252 or sma0715 or smc01324 or smc04145 or smc00430 or smb20459 or smb21060 or smb21228 or smc03963.
- Manninotriose + H2O -> Melibiose + Galactose in the cytosol_0. rxn03838 (EC 3.2.1.22), encoded by smb21648 or smb21643.
- NADP + Galactose <-> NADPH + H+ + D-Galactono-1,4-lactone in the cytosol_0. D-Galactose:NADP+ 1-oxidoreductase (EC 1.1.1.48), encoded by smc00588 or smc00880.
- H2O + D-Galactono-1,4-lactone <-> H+ + D-Galactonate in the cytosol_0. D-Galactono-1,4-lactone lactonate (EC 3.1.1.25), encoded by smc00883.
- D-Galactonate -> H2O + 2-Dehydro-3-deoxy-D-galactonate in the cytosol_0. D-Galactonate hydro-lyase (EC 4.2.1.6), encoded by smc00884.
- ATP + 2-Dehydro-3-deoxy-D-galactonate <-> 2-Dehydro-3-deoxy-D-galactonate 6-phosphate + ADP in the cytosol_0. ATP:2-dehydro-3-deoxy-galactonokinase (EC 2.7.1.58), encoded by smc00881.
- H2O + Melibiose <-> D-Glucose + Galactose in the cytosol_0. Melibiose galactohydrolase (EC 3.2.1.22), encoded by smb21648.
- H2O + Melitose <-> Sucrose + Galactose in the cytosol_0. Raffinose galactohydrolase (EC 3.2.1.22), encoded by smb21648.
- H2O + Stachyose <-> Melitose + Galactose in the cytosol_0. Stachyose galactohydrolase (EC 3.2.1.22), encoded by smb21648.
- H2O + D-Galactosamine 6-phosphate -> NH3 + D-Tagatose 6-phosphate in the cytosol_0. Glucosamine-6-phosphate isomerse (EC 5.3.1.-), encoded by smb21218.
- ATP + D-Tagatose -> ADP + D-Tagatose 6-phosphate in the cytosol_0. ATP:D-tagatose 6-phosphotransferase (EC 2.7.1.101), encoded by smb21374.

Subsystem: Galactose metabolism